Path2Models BMID000000142161: Geraniol degradation
Organism: Enterobacter cloacae subsp. cloacae NCTC 9394
2 reactions and 3 genes.
The model assigns no subsystems; reactions are grouped by the KEGG pathway of their KEGG reaction, so a group may be only a fragment of its pathway. Arrows are two-way because the pipeline did not curate directions.

- H(+) + NADH(2-) + 5-methyl-3-oxo-4-hexenoyl-CoA <-> 3-hydroxy-5-methylhex-4-enoyl-CoA + NAD(+) in the intracellular. 3-hydroxy-5-methylhex-4-enoyl-CoA:NAD+ oxidoreductase (EC 1.1.1.35), encoded by ENC_38740 or ENC_47270.
- H2O + (2E)-5-methylhexa-2,4-dienoyl-CoA <-> 3-hydroxy-5-methylhex-4-enoyl-CoA in the intracellular. 3-hydroxy-5-methylhex-4-enoyl-CoA hydro-lyase (EC 4.2.1.-, 4.2.1.17), encoded by ENC_11660 or ENC_38740 or ENC_47270.